halo_metacycmodel_60 (Halo-GEM): 2-methylcitrate cycle II
Organism: an organism that the file does not name
4 reactions and 8 genes.

- (2R,3S)-2-methylisocitrate <=> cis-2-methylaconitate + H2O in the system. (2R,3S)-2-methylisocitrate hydro-lyase;a2-methylaconitate hydratase (EC 4.2.1.99), encoded by g1296 or g3230 or g3688 or g3689.
- ATP + coenzyme A + propanoate => AMP + diphosphate + propanoyl-CoA in the system. propionyl-CoA synthetase;propanoate:CoA ligase (AMP-forming);propionate-CoA ligase (EC 6.2.1.17), encoded by g1128 or g3782.
- oxaloacetate + propanoyl-CoA + H2O <=> coenzyme A + (2S,3S)-2-methylcitrate + H+ in the system. 2-methylcitrate synthase (EC 2.3.3.5), encoded by g3229.
- (2R,3S)-2-methylisocitrate <=> pyruvate + succinate in the system. 2-methylisocitrate lyase;2-methylcitrate lyase (EC 4.1.3.30), encoded by g3228.

Genes: g1296, g3230, g3688, g3689, g3229, g1128, g3782, g3228